Glutamate metabolism in Enterococcus faecalis E1Sol
Subsystem of AGORA2 Enterococcus faecalis E1Sol, a genome-scale metabolic model of Enterococcus faecalis E1Sol, version 2.01. It holds 9 reactions and 12 genes.

- D-Glutamate <-> 5-Oxo-D-proline + Water in the cytosol. D-Glutamate hydro-lyase (cyclizing), encoded by WP_002374851.1 or EFJG_RS17765.
- D-Glutamate <-> L-glutamate in the cytosol. glutamate racemase (EC 5.1.1.3), encoded by 565647.5.2247.peg. MetaNetX MNXR31606.
- 2-Oxoglutarate + L-alanine <-> L-glutamate + Pyruvate in the cytosol. L-Alanine Transaminase (EC 2.6.1.2), encoded by 565647.5.2008.peg. Rhea 19456; KEGG R00258; MetaNetX MNXR95698.
- ATP + L-glutamate + proton <-> ADP + L-Glutamyl 1-phosphate in the cytosol. ATP:L-glutamate 1-phosphotransferase, encoded by EFJG_RS16130 or WP_002366880.1.
- ATP + L-glutamate + Ammonium -> ADP + L-glutamine + proton + hydrogenphosphate in the cytosol. Glutamine Synthetase (EC 6.3.1.2), encoded by 565647.5.1428_18.peg. Rhea 16172; KEGG R00253; MetaNetX MNXR100024.
- 2 L-glutamate + Nicotinamide adenine dinucleotide phosphate <-> 2-Oxoglutarate + L-glutamine + proton + Nicotinamide adenine dinucleotide phosphate - reduced in the cytosol. L-Glutamate:NADP+ oxidoreductase (transaminating) (EC 1.4.1.13), encoded by (EFJG_RS14580 or EFJG_RS14480) and unknown gene. MetaNetX MNXR31609.
- L-glutamate + Water + Nicotinamide adenine dinucleotide phosphate <-> 2-Oxoglutarate + proton + Nicotinamide adenine dinucleotide phosphate - reduced + Ammonium in the cytosol. glutamate dehydrogenase (NADP) (EC 1.4.1.4), encoded by 565647.5.1898_8.peg. MetaNetX MNXR82980.
- 2-Oxoglutarate + L-glutamine + proton + Nicotinamide adenine dinucleotide - reduced -> 2 L-glutamate + Nicotinamide adenine dinucleotide in the cytosol. glutamate synthase (NADH2) (EC 1.4.1.13), encoded by 565647.5.2538_2.peg or 565647.5.2559_2.peg. MetaNetX MNXR31608.
- 1-Pyrroline-5-carboxylate + 2 Water + Nicotinamide adenine dinucleotide -> L-glutamate + proton + Nicotinamide adenine dinucleotide - reduced in the cytosol. 1-pyrroline-5-carboxylate dehydrogenase (EC 1.5.1.12), no gene assigned. MetaNetX MNXR69619.

Genes: 565647.5.2008.peg, EFJG_RS16130, WP_002366880.1, 565647.5.1428_18.peg, 565647.5.1898_8.peg, WP_002374851.1, EFJG_RS17765, EFJG_RS14580, EFJG_RS14480, 565647.5.2247.peg, 565647.5.2538_2.peg, 565647.5.2559_2.peg